A KEGG organism pathway
Organism: Coxiella burnetii RSA 493 (Prokaryotes > Bacteria > other Gammaproteobacteria > Coxiella) (part 3 of 5)
The steps and any description are KEGG's general ones. This genome's genes are matched to them by orthology.

Reaction sequence 36 (genes listed for only part of it)
(6) Lipid A disaccharide <=> 2,3,2'3'-Tetrakis(3-hydroxytetradecanoyl)-D-glucosaminyl-1,6-beta-D-glucosamine 1,4'-bisphosphate. ATP + Lipid A disaccharide <=> ADP + 2,3,2'3'-Tetrakis(3-hydroxytetradecanoyl)-D-glucosaminyl-1,6-beta-D-glucosamine 1,4'-bisphosphate (R04657, EC 2.7.1.130). Catalysed by tetraacyldisaccharide 4'-kinase: lpxK (CBU_0857).
(7) 2,3,2'3'-Tetrakis(3-hydroxytetradecanoyl)-D-glucosaminyl-1,6-beta-D-glucosamine 1,4'-bisphosphate <=> 3-Deoxy-D-manno-octulosonyl-lipid IV(A). 2,3,2'3'-Tetrakis(3-hydroxytetradecanoyl)-D-glucosaminyl-1,6-beta-D-glucosamine 1,4'-bisphosphate + CMP-3-deoxy-D-manno-octulosonate <=> 3-Deoxy-D-manno-octulosonyl-lipid IV(A) + CMP (R04658, EC 2.4.99.12). Catalysed by 3-deoxy-D-manno-octulosonic-acid transferase: kdtA (CBU_0063).
(8) 3-Deoxy-D-manno-octulosonyl-lipid IV(A) <=> KDO2-lipid IVA. 3-Deoxy-D-manno-octulosonyl-lipid IV(A) + CMP-3-deoxy-D-manno-octulosonate <=> KDO2-lipid IVA + CMP (R05074, EC 2.4.99.13). Catalysed by 3-deoxy-D-manno-octulosonic-acid transferase: kdtA.
(9) KDO2-lipid IVA <=> Lauroyl-KDO2-lipid IV(A). Reaction R05146. No gene is listed for this step.
(10) Lauroyl-KDO2-lipid IV(A) <=> KDO2-lipid A. Reaction R05075. No gene is listed for this step.

Reaction sequence 37 (genes listed for only part of it)
(1) Chorismate <=> 4-Hydroxybenzoate. 4-Hydroxybenzoate + Pyruvate <=> Chorismate (R01302, EC 4.1.3.40). Catalysed by chorismate lyase: CBU_0054.
(2) 4-Hydroxybenzoate + all-trans-Polyprenyl diphosphate <=> 4-Hydroxy-3-polyprenylbenzoate. all-trans-Polyprenyl diphosphate + 4-Hydroxybenzoate <=> 4-Hydroxy-3-polyprenylbenzoate + Diphosphate (R05000, EC 2.5.1.39). Catalysed by 4-hydroxybenzoate polyprenyltransferase: ubiA (CBU_0055).
(3) 4-Hydroxy-3-polyprenylbenzoate <=> 2-Polyprenylphenol. Reaction R04985. No gene is listed for this step.
(4) 2-Polyprenylphenol <=> 2-Polyprenyl-6-hydroxyphenol. 2-Polyprenylphenol + NADPH + H+ + Oxygen <=> 2-Polyprenyl-6-hydroxyphenol + NADP+ + H2O (R08768, EC 1.14.13.240). Catalysed by 2-polyprenylphenol 6-hydroxylase: visC (CBU_0076).
(5) 2-Polyprenyl-6-hydroxyphenol <=> 2-Polyprenyl-6-methoxyphenol. 2-Polyprenyl-6-hydroxyphenol + S-Adenosyl-L-methionine <=> 2-Polyprenyl-6-methoxyphenol + S-Adenosyl-L-homocysteine (R08769, EC 2.1.1.222). Catalysed by 2-polyprenyl-6-hydroxyphenyl methylase / 3-demethylubiquinone-9 3-methyltransferase: ubiG (CBU_0350).
(6) 2-Polyprenyl-6-methoxyphenol <=> 2-Methoxy-6-all-trans-polyprenyl-1,4-benzoquinol. 2-Polyprenyl-6-methoxyphenol + Oxygen <=> 2-Methoxy-6-all-trans-polyprenyl-1,4-benzoquinol + H2O (R12658, EC 1.14.13.-). Catalysed by 2-octaprenyl-6-methoxyphenol hydroxylase: ubiH (CBU_0075).
(7) 2-Methoxy-6-all-trans-polyprenyl-1,4-benzoquinol <=> 5-Methoxy-2-methyl-3-(all-trans-polyprenyl)benzene-1,4-diol. S-Adenosyl-L-methionine + 2-Methoxy-6-all-trans-polyprenyl-1,4-benzoquinol <=> S-Adenosyl-L-homocysteine + 5-Methoxy-2-methyl-3-(all-trans-polyprenyl)benzene-1,4-diol (R09737, EC 2.1.1.201). Catalysed by demethylmenaquinone methyltransferase / 2-methoxy-6-polyprenyl-1,4-benzoquinol methylase: ubiE (CBU_2017).
(8) 5-Methoxy-2-methyl-3-(all-trans-polyprenyl)benzene-1,4-diol <=> 3-Demethylubiquinol. 5-Methoxy-2-methyl-3-(all-trans-polyprenyl)benzene-1,4-diol + Reduced acceptor + Oxygen <=> 3-Demethylubiquinol + Acceptor + H2O (R12067, EC 1.14.99.60). Catalysed by 3-demethoxyubiquinol 3-hydroxylase: CBU_1870.
(9) 3-Demethylubiquinol <=> Ubiquinol. S-Adenosyl-L-methionine + 3-Demethylubiquinol <=> S-Adenosyl-L-homocysteine + Ubiquinol (R12657, EC 2.1.1.64). Catalysed by 2-polyprenyl-6-hydroxyphenyl methylase / 3-demethylubiquinone-9 3-methyltransferase: ubiG.

Reaction sequence 38 (genes listed for only part of it)
(1) L-Aspartate <=> 4-Phospho-L-aspartate. ATP + L-Aspartate <=> ADP + 4-Phospho-L-aspartate (R00480, EC 2.7.2.4). Catalysed by aspartate kinase: CBU_1051.
(2) 4-Phospho-L-aspartate <=> L-Aspartate 4-semialdehyde. L-Aspartate 4-semialdehyde + Orthophosphate + NADP+ <=> 4-Phospho-L-aspartate + NADPH + H+ (R02291, EC 1.2.1.11). Catalysed by aspartate-semialdehyde dehydrogenase: asd (CBU_0875).
(3) L-Aspartate 4-semialdehyde <=> (2S,4S)-4-Hydroxy-2,3,4,5-tetrahydrodipicolinate. L-Aspartate 4-semialdehyde + Pyruvate <=> (2S,4S)-4-Hydroxy-2,3,4,5-tetrahydrodipicolinate + H2O (R10147, EC 4.3.3.7). Catalysed by 4-hydroxy-tetrahydrodipicolinate synthase: dapA (CBU_1222).
(4) (2S,4S)-4-Hydroxy-2,3,4,5-tetrahydrodipicolinate <=> 2,3,4,5-Tetrahydrodipicolinate. 2,3,4,5-Tetrahydrodipicolinate + NAD+ + H2O <=> (2S,4S)-4-Hydroxy-2,3,4,5-tetrahydrodipicolinate + NADH + H+ (R04198, EC 1.17.1.8). Catalysed by 4-hydroxy-tetrahydrodipicolinate reductase: dapB (CBU_1709). Alternatively: 2,3,4,5-Tetrahydrodipicolinate + NADP+ + H2O <=> (2S,4S)-4-Hydroxy-2,3,4,5-tetrahydrodipicolinate + NADPH + H+ (R04199, EC 1.17.1.8). Catalysed by 4-hydroxy-tetrahydrodipicolinate reductase: dapB.
(5) 2,3,4,5-Tetrahydrodipicolinate <=> N-Succinyl-2-L-amino-6-oxoheptanedioate. Succinyl-CoA + 2,3,4,5-Tetrahydrodipicolinate + H2O <=> CoA + N-Succinyl-2-L-amino-6-oxoheptanedioate (R04365, EC 2.3.1.117). Catalysed by 2,3,4,5-tetrahydropyridine-2,6-dicarboxylate N-succinyltransferase: dapD (CBU_0667).
(6) N-Succinyl-2-L-amino-6-oxoheptanedioate <=> N-Succinyl-LL-2,6-diaminoheptanedioate. Reaction R04475. No gene is listed for this step.
(7) N-Succinyl-LL-2,6-diaminoheptanedioate <=> LL-2,6-Diaminoheptanedioate. N-Succinyl-LL-2,6-diaminoheptanedioate + H2O <=> Succinate + LL-2,6-Diaminoheptanedioate (R02734, EC 3.5.1.18). Catalysed by succinyl-diaminopimelate desuccinylase: dapE (CBU_0666).
(8) LL-2,6-Diaminoheptanedioate <=> meso-2,6-Diaminoheptanedioate (R02735, EC 5.1.1.7). Catalysed by diaminopimelate epimerase: dapF (CBU_1970).
(9) meso-2,6-Diaminoheptanedioate <=> L-Lysine. Reaction R00451. No gene is listed for this step.

Reaction sequence 39 (genes listed for only part of it)
(1) Malonyl-[acyl-carrier protein] <=> Malonyl-[acp] methyl ester. S-Adenosyl-L-methionine + Malonyl-[acyl-carrier protein] <=> S-Adenosyl-L-homocysteine + Malonyl-[acp] methyl ester (R09543, EC 2.1.1.197). Catalysed by malonyl-CoA O-methyltransferase: bioC.1 (CBU_0467), bioC.2 (CBU_1004).
(2) Malonyl-[acp] methyl ester <=> 3-Ketoglutaryl-[acp] methyl ester. Malonyl-[acp] methyl ester + Malonyl-[acyl-carrier protein] <=> 3-Ketoglutaryl-[acp] methyl ester + CO2 + Acyl-carrier protein (R10115, EC 2.3.1.179). Catalysed by 3-oxoacyl-[acyl-carrier-protein] synthase II: fabF.
(3) 3-Ketoglutaryl-[acp] methyl ester <=> 3-Hydroxyglutaryl-[acp] methyl ester. 3-Ketoglutaryl-[acp] methyl ester + NADPH + H+ <=> 3-Hydroxyglutaryl-[acp] methyl ester + NADP+ (R10116, EC 1.1.1.100). Catalysed by 3-oxoacyl-[acyl-carrier protein] reductase: fabG, CBU_0702, CBU_1514.
(4) 3-Hydroxyglutaryl-[acp] methyl ester <=> Enoylglutaryl-[acp] methyl ester. 3-Hydroxyglutaryl-[acp] methyl ester <=> Enoylglutaryl-[acp] methyl ester + H2O (R10117, EC 4.2.1.59). Catalysed by 3-hydroxyacyl-[acyl-carrier-protein] dehydratase: CBU_0036, fabZ.
(5) Enoylglutaryl-[acp] methyl ester <=> Glutaryl-[acp] methyl ester. Reaction R10118. No gene is listed for this step.
(6) Glutaryl-[acp] methyl ester <=> 3-Ketopimeloyl-[acp] methyl ester. Glutaryl-[acp] methyl ester + Malonyl-[acyl-carrier protein] <=> 3-Ketopimeloyl-[acp] methyl ester + CO2 + Acyl-carrier protein (R10119, EC 2.3.1.179). Catalysed by 3-oxoacyl-[acyl-carrier-protein] synthase II: fabF.
(7) 3-Ketopimeloyl-[acp] methyl ester <=> 3-Hydroxypimeloyl-[acp] methyl ester. 3-Ketopimeloyl-[acp] methyl ester + NADPH + H+ <=> 3-Hydroxypimeloyl-[acp] methyl ester + NADP+ (R10120, EC 1.1.1.100). Catalysed by 3-oxoacyl-[acyl-carrier protein] reductase: fabG, CBU_0702, CBU_1514.
(8) 3-Hydroxypimeloyl-[acp] methyl ester <=> Enoylpimeloyl-[acp] methyl ester. 3-Hydroxypimeloyl-[acp] methyl ester <=> Enoylpimeloyl-[acp] methyl ester + H2O (R10121, EC 4.2.1.59). Catalysed by 3-hydroxyacyl-[acyl-carrier-protein] dehydratase: CBU_0036, fabZ.
(9) Enoylpimeloyl-[acp] methyl ester <=> Pimeloyl-[acyl-carrier protein] methyl ester. Reaction R10122. No gene is listed for this step.
(10) Pimeloyl-[acyl-carrier protein] methyl ester <=> Pimeloyl-[acyl-carrier protein]. Pimeloyl-[acyl-carrier protein] methyl ester + H2O <=> Pimeloyl-[acyl-carrier protein] + Methanol (R09725, EC 3.1.1.85). Catalysed by pimeloyl-[acyl-carrier protein] methyl ester esterase: bioH (CBU_1005).

Reaction sequence 40 (genes listed for only part of it)
(1) Sulfur-carrier protein <=> Adenylyl-[sulfur-carrier protein]. Reaction R07459. No gene is listed for this step.
(2) Adenylyl-[sulfur-carrier protein] <=> Thiocarboxy-[sulfur-carrier protein]. [Enzyme]-S-sulfanylcysteine + Adenylyl-[sulfur-carrier protein] + Reduced acceptor <=> AMP + Thiocarboxy-[sulfur-carrier protein] + [Enzyme]-cysteine + Acceptor (R07461, EC 2.8.1.4). Catalysed by tRNA uracil 4-sulfurtransferase: thiI (CBU_1181).
(3) New starting compound: Glycine <=> Iminoglycine. Glycine + Oxygen <=> Iminoglycine + Hydrogen peroxide (R07463, EC 1.4.3.19). Catalysed by glycine oxidase: CBU_0331.
(4) 1-Deoxy-D-xylulose 5-phosphate + Iminoglycine + Thiocarboxy-[sulfur-carrier protein] <=> 2-[(2R,5Z)-2-Carboxy-4-methylthiazol-5(2H)-ylidene]ethyl phosphate. 1-Deoxy-D-xylulose 5-phosphate + Iminoglycine + Thiocarboxy-[sulfur-carrier protein] <=> 2-[(2R,5Z)-2-Carboxy-4-methylthiazol-5(2H)-ylidene]ethyl phosphate + Sulfur-carrier protein + 2 H2O (R10247, EC 2.8.1.10). Catalysed by thiazole synthase: thiG (CBU_0333).
(5) 2-[(2R,5Z)-2-Carboxy-4-methylthiazol-5(2H)-ylidene]ethyl phosphate <=> 2-(2-Carboxy-4-methylthiazol-5-yl)ethyl phosphate. Reaction R09977. No gene is listed for this step.
(6) New starting compound: Aminoimidazole ribotide <=> 4-Amino-2-methyl-5-(phosphooxymethyl)pyrimidine. Aminoimidazole ribotide + S-Adenosyl-L-methionine <=> 4-Amino-2-methyl-5-(phosphooxymethyl)pyrimidine + 5'-Deoxyadenosine + L-Methionine + Formate + CO (R03472, EC 4.1.99.17). Catalysed by phosphomethylpyrimidine synthase: thiC (CBU_0330).
(7) 4-Amino-2-methyl-5-(phosphooxymethyl)pyrimidine <=> 4-Amino-5-hydroxymethyl-2-methylpyrimidine diphosphate. ATP + 4-Amino-2-methyl-5-(phosphooxymethyl)pyrimidine <=> ADP + 4-Amino-5-hydroxymethyl-2-methylpyrimidine diphosphate (R04509, EC 2.7.4.7). Catalysed by hydroxymethylpyrimidine kinase / phosphomethylpyrimidine kinase / thiamine-phosphate diphosphorylase: thiDE (CBU_0334).
(8) 4-Amino-5-hydroxymethyl-2-methylpyrimidine diphosphate + 2-(2-Carboxy-4-methylthiazol-5-yl)ethyl phosphate <=> Thiamin monophosphate. 4-Amino-5-hydroxymethyl-2-methylpyrimidine diphosphate + 2-(2-Carboxy-4-methylthiazol-5-yl)ethyl phosphate <=> Thiamin monophosphate + Diphosphate + CO2 (R10712, EC 2.5.1.3). Catalysed by hydroxymethylpyrimidine kinase / phosphomethylpyrimidine kinase / thiamine-phosphate diphosphorylase: thiDE.
(9) Thiamin monophosphate <=> Thiamin diphosphate. ATP + Thiamin monophosphate <=> ADP + Thiamin diphosphate (R00617, EC 2.7.4.16). Catalysed by thiamine-monophosphate kinase: thiL (CBU_1415).

Reaction sequence 41
(1) L-Glutamine <=> Carbamoyl phosphate. 2 ATP + L-Glutamine + HCO3- + H2O <=> 2 ADP + Orthophosphate + L-Glutamate + Carbamoyl phosphate (R00575, EC 6.3.5.5). Catalysed by carbamoyl-phosphate synthase large subunit: carB (CBU_1281); carbamoyl-phosphate synthase small subunit: carA (CBU_1282).
(2) Carbamoyl phosphate <=> N-Carbamoyl-L-aspartate. Carbamoyl phosphate + L-Aspartate <=> Orthophosphate + N-Carbamoyl-L-aspartate (R01397, EC 2.1.3.2). Catalysed by aspartate carbamoyltransferase catalytic subunit: pyrB (CBU_2095).
(3) N-Carbamoyl-L-aspartate <=> (S)-Dihydroorotate. (S)-Dihydroorotate + H2O <=> N-Carbamoyl-L-aspartate (R01993, EC 3.5.2.3). Catalysed by dihydroorotase: pyrC (CBU_1703).
(4) (S)-Dihydroorotate <=> Orotate. (S)-Dihydroorotate + Quinone <=> Orotate + Hydroquinone (R01868, EC 1.3.5.2). Catalysed by dihydroorotate dehydrogenase: pyrD (CBU_0971).
(5) Orotate + 5-Phospho-alpha-D-ribose 1-diphosphate <=> Orotidine 5'-phosphate. Orotidine 5'-phosphate + Diphosphate <=> Orotate + 5-Phospho-alpha-D-ribose 1-diphosphate (R01870, EC 2.4.2.10). Catalysed by orotate phosphoribosyltransferase: pyrE (CBU_0296).
(6) Orotidine 5'-phosphate <=> UMP. Orotidine 5'-phosphate <=> UMP + CO2 (R00965, EC 4.1.1.23). Catalysed by orotidine-5'-phosphate decarboxylase: pyrF (CBU_0531).

Reaction sequence 42 (genes listed for only part of it)
(1) D-Erythrose 4-phosphate <=> 4-Phospho-D-erythronate. Reaction R01825. No gene is listed for this step.
(2) 4-Phospho-D-erythronate <=> 2-Oxo-3-hydroxy-4-phosphobutanoate. 4-Phospho-D-erythronate + NAD+ <=> 2-Oxo-3-hydroxy-4-phosphobutanoate + NADH + H+ (R04210, EC 1.1.1.290). Catalysed by erythronate-4-phosphate dehydrogenase: CBU_1812.
(3) 2-Oxo-3-hydroxy-4-phosphobutanoate <=> O-Phospho-4-hydroxy-L-threonine. O-Phospho-4-hydroxy-L-threonine + 2-Oxoglutarate <=> 2-Oxo-3-hydroxy-4-phosphobutanoate + L-Glutamate (R05085, EC 2.6.1.52). Catalysed by phosphoserine aminotransferase: serC.
(4) O-Phospho-4-hydroxy-L-threonine <=> 2-Amino-3-oxo-4-phosphonooxybutyrate. O-Phospho-4-hydroxy-L-threonine + NAD+ <=> 2-Amino-3-oxo-4-phosphonooxybutyrate + NADH + H+ (R05681, EC 1.1.1.262). Catalysed by 4-hydroxythreonine-4-phosphate dehydrogenase: pdxA (CBU_1981).
(5) 2-Amino-3-oxo-4-phosphonooxybutyrate <=> 3-Amino-2-oxopropyl phosphate. 2-Amino-3-oxo-4-phosphonooxybutyrate <=> 3-Amino-2-oxopropyl phosphate + CO2 (R07406, EC 1.1.1.262). Catalysed by 4-hydroxythreonine-4-phosphate dehydrogenase: pdxA.
(6) 3-Amino-2-oxopropyl phosphate <=> Pyridoxine phosphate. 3-Amino-2-oxopropyl phosphate + 1-Deoxy-D-xylulose 5-phosphate <=> Pyridoxine phosphate + Orthophosphate + 2 H2O (R05838, EC 2.6.99.2). Catalysed by pyridoxine 5-phosphate synthase: pdxJ (CBU_1494).
(7) Pyridoxine phosphate <=> Pyridoxal phosphate. Pyridoxine phosphate + Oxygen <=> Hydrogen peroxide + Pyridoxal phosphate (R00278, EC 1.4.3.5). Catalysed by pyridoxamine 5'-phosphate oxidase: pdxH (CBU_0928).

Reaction sequence 43 (genes listed for only part of it)
(1) Chorismate <=> Anthranilate. Chorismate + Ammonia <=> Anthranilate + Pyruvate + H2O (R00985, EC 4.1.3.27). Catalysed by anthranilate synthase component I: trpE (CBU_1152). Alternatively: Chorismate + L-Glutamine <=> Anthranilate + Pyruvate + L-Glutamate (R00986, EC 4.1.3.27). Catalysed by anthranilate synthase component I: trpE.
(2) Anthranilate <=> N-(5-Phospho-D-ribosyl)anthranilate. Reaction R01073. No gene is listed for this step.
(3) N-(5-Phospho-D-ribosyl)anthranilate <=> 1-(2-Carboxyphenylamino)-1-deoxy-D-ribulose 5-phosphate (R03509, EC 5.3.1.24). Catalysed by phosphoribosylanthranilate isomerase: trpBF (CBU_1155).
(4) 1-(2-Carboxyphenylamino)-1-deoxy-D-ribulose 5-phosphate <=> Indoleglycerol phosphate. 1-(2-Carboxyphenylamino)-1-deoxy-D-ribulose 5-phosphate <=> Indoleglycerol phosphate + CO2 + H2O (R03508, EC 4.1.1.48). Catalysed by indole-3-glycerol phosphate synthase: trpC (CBU_1154).
(5) Indoleglycerol phosphate <=> L-Tryptophan. L-Serine + Indoleglycerol phosphate <=> L-Tryptophan + D-Glyceraldehyde 3-phosphate + H2O (R02722, EC 4.2.1.20). Catalysed by tryptophan synthase alpha chain: trpA (CBU_1156); tryptophan synthase beta chain: trpBF.

Reaction sequence 44 (genes listed for only part of it)
(1) Sedoheptulose 7-phosphate <=> D-glycero-beta-D-manno-Heptose 7-phosphate (R05645, EC 5.3.1.28). Catalysed by D-sedoheptulose 7-phosphate isomerase: CBU_0674, gmhA (CBU_1743).
(2) D-glycero-beta-D-manno-Heptose 7-phosphate <=> D-glycero-beta-D-manno-Heptose 1,7-bisphosphate. ATP + D-glycero-beta-D-manno-Heptose 7-phosphate <=> ADP + D-glycero-beta-D-manno-Heptose 1,7-bisphosphate (R05646, EC 2.7.1.167). Catalysed by D-beta-D-heptose 7-phosphate kinase / D-beta-D-heptose 1-phosphate adenosyltransferase: rfaE (CBU_1655).
(3) D-glycero-beta-D-manno-Heptose 1,7-bisphosphate <=> D-glycero-beta-D-manno-Heptose 1-phosphate. D-glycero-beta-D-manno-Heptose 1,7-bisphosphate + H2O <=> D-glycero-beta-D-manno-Heptose 1-phosphate + Orthophosphate (R05647, EC 3.1.3.82). Catalysed by D-glycero-D-manno-heptose 1,7-bisphosphate phosphatase: CBU_0673, CBU_1996.
(4) D-glycero-beta-D-manno-Heptose 1-phosphate <=> ADP-D-glycero-beta-D-manno-heptose. ATP + D-glycero-beta-D-manno-Heptose 1-phosphate <=> Diphosphate + ADP-D-glycero-beta-D-manno-heptose (R05644, EC 2.7.7.70). Catalysed by D-beta-D-heptose 7-phosphate kinase / D-beta-D-heptose 1-phosphate adenosyltransferase: rfaE.
(5) ADP-D-glycero-beta-D-manno-heptose <=> ADP-L-glycero-beta-D-manno-heptose. Reaction R05176. No gene is listed for this step.

Reaction sequence 45 (genes listed for only part of it)
(1) L-Valine <=> 3-Methyl-2-oxobutanoic acid. L-Valine + 2-Oxoglutarate <=> 3-Methyl-2-oxobutanoic acid + L-Glutamate (R01214, EC 2.6.1.42). Catalysed by branched-chain amino acid aminotransferase: CBU_0418.
(2) 3-Methyl-2-oxobutanoic acid <=> 2-Dehydropantoate. 5,10-Methylenetetrahydrofolate + 3-Methyl-2-oxobutanoic acid + H2O <=> Tetrahydrofolate + 2-Dehydropantoate (R01226, EC 2.1.2.11). Catalysed by 3-methyl-2-oxobutanoate hydroxymethyltransferase: panB (CBU_0424).
(3) 2-Dehydropantoate <=> (R)-Pantoate. Reaction R02472. No gene is listed for this step.
(4) New starting compound: L-Aspartate <=> beta-Alanine. L-Aspartate <=> beta-Alanine + CO2 (R00489, EC 4.1.1.11). Catalysed by aspartate 1-decarboxylase: panD (CBU_0422).
(5) (R)-Pantoate + beta-Alanine <=> Pantothenate. ATP + (R)-Pantoate + beta-Alanine <=> AMP + Diphosphate + Pantothenate (R02473, EC 6.3.2.1). Catalysed by pantoate--beta-alanine ligase: panC (CBU_0423).

Reaction sequence 46 (genes listed for only part of it)
(1) Acetyl-CoA <=> Acetoacetyl-CoA. Reaction R00238 (CBU_0574, CBU_0974), as in step 28 of reaction sequence 31.
(2) Acetoacetyl-CoA + Acetyl-CoA <=> (S)-3-Hydroxy-3-methylglutaryl-CoA. Reaction R01978. No gene is listed for this step.
(3) (S)-3-Hydroxy-3-methylglutaryl-CoA <=> (R)-Mevalonate. (R)-Mevalonate + CoA + 2 NADP+ <=> (S)-3-Hydroxy-3-methylglutaryl-CoA + 2 NADPH + 2 H+ (R02082, EC 1.1.1.34). Catalysed by hydroxymethylglutaryl-CoA reductase (NADPH): CBU_0030, CBU_0610.
(4) (R)-Mevalonate <=> (R)-5-Phosphomevalonate. ATP + (R)-Mevalonate <=> ADP + (R)-5-Phosphomevalonate (R02245, EC 2.7.1.36). Catalysed by mevalonate kinase: CBU_0608, CBU_0609.
(5) (R)-5-Phosphomevalonate <=> (R)-5-Diphosphomevalonate. Reaction R03245. No gene is listed for this step.
(6) (R)-5-Diphosphomevalonate <=> Isopentenyl diphosphate. ATP + (R)-5-Diphosphomevalonate <=> ADP + Orthophosphate + Isopentenyl diphosphate + CO2 (R01121, EC 4.1.1.33). Catalysed by diphosphomevalonate decarboxylase: mvaD (CBU_0607).
(7) Isopentenyl diphosphate <=> Dimethylallyl diphosphate. Reaction R01123. No gene is listed for this step.

Reaction sequence 47 (genes listed for only part of it)
(1) D-Gluconic acid <=> 2-Dehydro-3-deoxy-D-gluconate. Reaction R01538. No gene is listed for this step.
(2) 2-Dehydro-3-deoxy-D-gluconate <=> 2-Dehydro-3-deoxy-6-phospho-D-gluconate. ATP + 2-Dehydro-3-deoxy-D-gluconate <=> ADP + 2-Dehydro-3-deoxy-6-phospho-D-gluconate (R01541, EC 2.7.1.45). Catalysed by 2-dehydro-3-deoxygluconokinase: kdgK (CBU_1223).
(3) 2-Dehydro-3-deoxy-6-phospho-D-gluconate <=> D-Glyceraldehyde 3-phosphate + Pyruvate (R05605, EC 4.1.2.14). Catalysed by 2-dehydro-3-deoxyphosphogluconate aldolase / (4S)-4-hydroxy-2-oxoglutarate aldolase: eda (CBU_1277).
(4) D-Glyceraldehyde 3-phosphate <=> 3-Phospho-D-glyceroyl phosphate. Reaction R01061 (gap), as in step 5 of reaction sequence 6.
(5) 3-Phospho-D-glyceroyl phosphate <=> 3-Phospho-D-glycerate. Reaction R01512 (pgk), as in step 4 of reaction sequence 6.

Reaction sequence 48 (genes listed for only part of it)
(1) AMP <=> IMP. Reaction R00181. No gene is listed for this step.
(2) IMP <=> Inosine. IMP + H2O <=> Inosine + Orthophosphate (R01126, EC 3.1.3.5). Catalysed by 5'-nucleotidase: CBU_1233; 5'/3'-nucleotidase: surE (CBU_1671).
(3) From the substrate of step 1: AMP <=> Adenosine. AMP + H2O <=> Adenosine + Orthophosphate (R00183, EC 3.1.3.5). Catalysed by 5'-nucleotidase: CBU_1233; 5'/3'-nucleotidase: surE.
(4) Adenosine <=> Inosine. Adenosine + H2O <=> Inosine + Ammonia (R01560, EC 3.5.4.4). Catalysed by purine-nucleoside/S-methyl-5'-thioadenosine phosphorylase / adenosine deaminase: CBU_0756.
(5) Inosine <=> Hypoxanthine. Inosine + Orthophosphate <=> Hypoxanthine + alpha-D-Ribose 1-phosphate (R01863, EC 2.4.2.1). Catalysed by purine-nucleoside phosphorylase: xapA (CBU_0016); purine-nucleoside/S-methyl-5'-thioadenosine phosphorylase / adenosine deaminase: CBU_0756.
(6) Hypoxanthine <=> Xanthine. Reaction R01768 or R01769. No gene is listed for this step.
(7) Xanthine <=> Urate. Reaction R02103 or R02107. No gene is listed for this step.

Reaction sequence 49 (genes listed for only part of it)
(1) UDP-N-acetyl-alpha-D-glucosamine <=> UDP-N-acetyl-2-amino-2-deoxy-D-glucuronate. UDP-N-acetyl-alpha-D-glucosamine + 2 NAD+ + H2O <=> UDP-N-acetyl-2-amino-2-deoxy-D-glucuronate + 2 NADH + 2 H+ (R00421, EC 1.1.1.136). Catalysed by UDP-N-acetyl-D-glucosamine/UDP-N-acetyl-D-galactosamine dehydrogenase: CBU_0845.
(2) UDP-N-acetyl-2-amino-2-deoxy-D-glucuronate <=> UDP-2-acetamido-2-deoxy-alpha-D-ribo-hex-3-uluronate. Reaction R10140. No gene is listed for this step.
(3) UDP-2-acetamido-2-deoxy-alpha-D-ribo-hex-3-uluronate <=> UDP-2-acetamido-3-amino-2,3-dideoxy-alpha-D-glucuronate. UDP-2-acetamido-2-deoxy-alpha-D-ribo-hex-3-uluronate + L-Glutamate <=> UDP-2-acetamido-3-amino-2,3-dideoxy-alpha-D-glucuronate + 2-Oxoglutarate (R10141, EC 2.6.1.98). Catalysed by UDP-2-acetamido-2-deoxy-ribo-hexuluronate aminotransferase: CBU_0825.
(4) UDP-2-acetamido-3-amino-2,3-dideoxy-alpha-D-glucuronate <=> UDP-2,3-diacetamido-2,3-dideoxy-alpha-D-glucuronate. Acetyl-CoA + UDP-2-acetamido-3-amino-2,3-dideoxy-alpha-D-glucuronate <=> CoA + UDP-2,3-diacetamido-2,3-dideoxy-alpha-D-glucuronate (R10100, EC 2.3.1.201). Catalysed by UDP-2-acetamido-3-amino-2,3-dideoxy-glucuronate N-acetyltransferase: CBU_0828.
(5) UDP-2,3-diacetamido-2,3-dideoxy-alpha-D-glucuronate <=> UDP-2,3-diacetamido-2,3-dideoxy-alpha-D-mannuronate (R09600, EC 5.1.3.23). Catalysed by UDP-GlcNAc3NAcA epimerase: wecB (CBU_0842).

Reaction sequence 50 (genes listed for only part of it)
(1) Tetrahydrofolate <=> 5,10-Methylenetetrahydrofolate. 5,10-Methylenetetrahydrofolate + Glycine + H2O <=> Tetrahydrofolate + L-Serine (R00945, EC 2.1.2.1). Catalysed by glycine hydroxymethyltransferase: CBU_1419.
(2) 5,10-Methylenetetrahydrofolate <=> 5,10-Methenyltetrahydrofolate. 5,10-Methylenetetrahydrofolate + NADP+ <=> 5,10-Methenyltetrahydrofolate + NADPH (R01220, EC 1.5.1.5). Catalysed by methylenetetrahydrofolate dehydrogenase (NADP+) / methenyltetrahydrofolate cyclohydrolase: folD (CBU_0312).
(3) 5,10-Methenyltetrahydrofolate <=> 10-Formyltetrahydrofolate. 5,10-Methenyltetrahydrofolate + H2O <=> 10-Formyltetrahydrofolate + H+ (R01655, EC 3.5.4.9). Catalysed by methylenetetrahydrofolate dehydrogenase (NADP+) / methenyltetrahydrofolate cyclohydrolase: folD.
(4) 10-Formyltetrahydrofolate <=> Tetrahydrofolate. Reaction R00943. No gene is listed for this step.

Reaction sequence 51 (genes listed for only part of it)
(1) GMP <=> Guanosine. GMP + H2O <=> Guanosine + Orthophosphate (R01227, EC 3.1.3.5). Catalysed by 5'-nucleotidase: CBU_1233; 5'/3'-nucleotidase: surE.
(2) Guanosine <=> Guanine. Guanosine + Orthophosphate <=> Guanine + alpha-D-Ribose 1-phosphate (R02147, EC 2.4.2.1). Catalysed by purine-nucleoside phosphorylase: xapA; purine-nucleoside/S-methyl-5'-thioadenosine phosphorylase / adenosine deaminase: CBU_0756.
(3) Guanine <=> Xanthine. Guanine + H2O <=> Xanthine + Ammonia (R01676, EC 3.5.4.3). Catalysed by guanine deaminase: CBU_0415, CBU_1374.
(4) Xanthine <=> Urate. Reaction R02103 or R02107. No gene is listed for this step.

Reaction sequence 52 (genes listed for only part of it)
(1) 5-(2-Hydroxyethyl)-4-methylthiazole <=> 4-Methyl-5-(2-phosphooxyethyl)thiazole. Reaction R04448. No gene is listed for this step.
(2) New starting compound: 4-Amino-5-hydroxymethyl-2-methylpyrimidine <=> 4-Amino-2-methyl-5-(phosphooxymethyl)pyrimidine. ATP + 4-Amino-5-hydroxymethyl-2-methylpyrimidine <=> ADP + 4-Amino-2-methyl-5-(phosphooxymethyl)pyrimidine (R03471, EC 2.7.1.49). Catalysed by hydroxymethylpyrimidine kinase / phosphomethylpyrimidine kinase / thiamine-phosphate diphosphorylase: thiDE.
(3) 4-Amino-2-methyl-5-(phosphooxymethyl)pyrimidine <=> 4-Amino-5-hydroxymethyl-2-methylpyrimidine diphosphate. Reaction R04509 (thiDE), as in step 7 of reaction sequence 40.
(4) 4-Amino-5-hydroxymethyl-2-methylpyrimidine diphosphate + 4-Methyl-5-(2-phosphooxyethyl)thiazole <=> Thiamin monophosphate. 4-Amino-5-hydroxymethyl-2-methylpyrimidine diphosphate + 4-Methyl-5-(2-phosphooxyethyl)thiazole <=> Diphosphate + Thiamin monophosphate (R03223, EC 2.5.1.3). Catalysed by hydroxymethylpyrimidine kinase / phosphomethylpyrimidine kinase / thiamine-phosphate diphosphorylase: thiDE.

Reaction sequence 53 (genes listed for only part of it)
(1) Dimethylallyl diphosphate + Isopentenyl diphosphate <=> Geranyl diphosphate. Dimethylallyl diphosphate + Isopentenyl diphosphate <=> Diphosphate + Geranyl diphosphate (R01658, EC 2.5.1.1). Catalysed by farnesyl diphosphate synthase: CBU_1255.
(2) Geranyl diphosphate + Isopentenyl diphosphate <=> trans,trans-Farnesyl diphosphate. Geranyl diphosphate + Isopentenyl diphosphate <=> Diphosphate + trans,trans-Farnesyl diphosphate (R02003, EC 2.5.1.10). Catalysed by farnesyl diphosphate synthase: CBU_1255.
(3) trans,trans-Farnesyl diphosphate + Isopentenyl diphosphate <=> Geranylgeranyl diphosphate. Reaction R02061. No gene is listed for this step.

Reaction sequence 54 (genes listed for only part of it)
(1) L-Methionine <=> S-Adenosyl-L-methionine. Orthophosphate + Diphosphate + S-Adenosyl-L-methionine <=> ATP + L-Methionine + H2O (R00177, EC 2.5.1.6). Catalysed by S-adenosylmethionine synthetase: metK (CBU_2030).
(2) S-Adenosyl-L-methionine <=> S-Adenosyl-L-homocysteine. Reaction R04858. No gene is listed for this step.
(3) S-Adenosyl-L-homocysteine <=> L-Homocysteine. S-Adenosyl-L-homocysteine + H2O <=> Adenosine + L-Homocysteine (R00192, EC 3.13.2.1). Catalysed by adenosylhomocysteinase: ahcY (CBU_2031).
(4) L-Serine + L-Homocysteine <=> L-Cystathionine. Reaction R01290. No gene is listed for this step.

Reaction sequence 55 (genes listed for only part of it)
(1) alpha-D-Glucose <=> alpha-D-Glucose 6-phosphate. Reaction R01786 or R02189. No gene is listed for this step.
(2) alpha-D-Glucose 6-phosphate <=> D-Glucose 1-phosphate. D-Glucose 1-phosphate <=> alpha-D-Glucose 6-phosphate (R00959, EC 5.4.2.2). Catalysed by phosphomannomutase / phosphoglucomutase: CBU_0294.
(3) D-Glucose 1-phosphate <=> UDP-glucose. UTP + D-Glucose 1-phosphate <=> Diphosphate + UDP-glucose (R00289, EC 2.7.7.9). Catalysed by UTP--glucose-1-phosphate uridylyltransferase: galU (CBU_0849).

Reaction sequence 56 (genes listed for only part of it)
(1) Sedoheptulose 7-phosphate <=> D-glycero-alpha-D-manno-Heptose 7-phosphate (R09769, EC 5.3.1.28). Catalysed by D-sedoheptulose 7-phosphate isomerase: CBU_0674, gmhA.
(2) D-glycero-alpha-D-manno-Heptose 7-phosphate <=> D-glycero-alpha-D-manno-Heptose 1,7-bisphosphate. Reaction R09770. No gene is listed for this step.
(3) D-glycero-alpha-D-manno-Heptose 1,7-bisphosphate <=> D-glycero-alpha-D-manno-Heptose 1-phosphate. D-glycero-alpha-D-manno-Heptose 1,7-bisphosphate + H2O <=> D-glycero-alpha-D-manno-Heptose 1-phosphate + Orthophosphate (R09771, EC 3.1.3.83). Catalysed by D-glycero-D-manno-heptose 1,7-bisphosphate phosphatase: CBU_0673, CBU_1996.
(4) D-glycero-alpha-D-manno-Heptose 1-phosphate <=> GDP-D-glycero-alpha-D-manno-heptose. Reaction R09772. No gene is listed for this step.

Reaction sequence 57 (genes listed for only part of it)
(1) D-Glucose 1-phosphate <=> dTDP-glucose. dTTP + D-Glucose 1-phosphate <=> Diphosphate + dTDP-glucose (R02328, EC 2.7.7.24). Catalysed by glucose-1-phosphate thymidylyltransferase: rmlA (CBU_1834).
(2) dTDP-glucose <=> dTDP-4-oxo-6-deoxy-D-glucose. Reaction R06513. No gene is listed for this step.
(3) dTDP-4-oxo-6-deoxy-D-glucose <=> dTDP-4-dehydro-beta-L-rhamnose (R06514, EC 5.1.3.13). Catalysed by dTDP-4-dehydrorhamnose 3,5-epimerase: rfbC (CBU_1838).
(4) dTDP-4-dehydro-beta-L-rhamnose <=> dTDP-6-deoxy-beta-L-talose. Reaction R10190 or R02776. No gene is listed for this step.

Further reactions
* 5-Dehydroavenasterol <=> Isofucosterol (R07487, EC 1.3.1.21). Catalysed by 7-dehydrocholesterol reductase: CBU_1158.
* 5-Dehydroepisterol <=> 24-Methylenecholesterol (R07492, EC 1.3.1.21). Catalysed by 7-dehydrocholesterol reductase: CBU_1158.
* 3-Oxopropanoate <=> 3-Hydroxypropanoate. 3-Hydroxypropanoate + NADP+ <=> 3-Oxopropanoate + NADPH + H+ (R09289, EC 1.1.1.-). Catalysed by 3-hydroxy acid dehydrogenase / malonic semialdehyde reductase: CBU_1513.
* 3-Hydroxypropionyl-CoA <=> Propenoyl-CoA. 3-Hydroxypropionyl-CoA <=> Propenoyl-CoA + H2O (R03045, EC 4.2.1.17). Catalysed by 3-hydroxyacyl-CoA dehydrogenase / enoyl-CoA hydratase / 3-hydroxybutyryl-CoA epimerase: yfcX.
* Ergosta-5,7,22,24(28)-tetraen-3beta-ol <=> Ergosterol. Ergosterol + NADP+ <=> Ergosta-5,7,22,24(28)-tetraen-3beta-ol + NADPH + H+ (R05641, EC 1.3.1.71). Catalysed by Delta24(24(1))-sterol reductase: CBU_1206.
* 7-Dehydrocholesterol <=> Cholesterol. Cholesterol + NAD+ <=> 7-Dehydrocholesterol + NADH + H+ (R01451, EC 1.3.1.21). Catalysed by 7-dehydrocholesterol reductase: CBU_1158.
* 7-Dehydrocholesterol <=> Cholesterol. Cholesterol + NADP+ <=> 7-Dehydrocholesterol + NADPH + H+ (R01456, EC 1.3.1.21). Catalysed by 7-dehydrocholesterol reductase: CBU_1158.
* D-Erythrose 4-phosphate + Glycerone phosphate <=> Sedoheptulose 1,7-bisphosphate. Sedoheptulose 1,7-bisphosphate <=> Glycerone phosphate + D-Erythrose 4-phosphate (R01829, EC 4.1.2.13). Catalysed by fructose-bisphosphate aldolase, class II: fbaA.
* 5'-Methylthioadenosine <=> S-Methyl-5-thio-D-ribose 1-phosphate. 5'-Methylthioadenosine + Orthophosphate <=> Adenine + S-Methyl-5-thio-D-ribose 1-phosphate (R01402, EC 2.4.2.28). Catalysed by purine-nucleoside/S-methyl-5'-thioadenosine phosphorylase / adenosine deaminase: CBU_0756.
* Uroporphyrinogen III <=> Precorrin 2. 2 S-Adenosyl-L-methionine + Uroporphyrinogen III <=> 2 S-Adenosyl-L-homocysteine + Precorrin 2 (R03194, EC 2.1.1.107). Catalysed by uroporphyrin-III C-methyltransferase: CBU_2080.
* (S)-3-Methyl-2-oxopentanoic acid <=> L-Isoleucine. L-Isoleucine + 2-Oxoglutarate <=> (S)-3-Methyl-2-oxopentanoic acid + L-Glutamate (R02199, EC 2.6.1.42). Catalysed by branched-chain amino acid aminotransferase: CBU_0418.
* 5-Oxopentanoate <=> Glutarate. 5-Oxopentanoate + NAD+ + H2O <=> Glutarate + NADH + H+ (R02401, EC 1.2.1.20). Catalysed by succinate-semialdehyde dehydrogenase / glutarate-semialdehyde dehydrogenase: CBU_1204.

The pathway described above: Metabolic pathways - Coxiella burnetii RSA 493
KEGG pathway cbu01100
